Energy Metabolism in Fusobacterium massiliense Marseille P2749
Subsystem of EMBL GEMs Fusobacterium massiliense Marseille P2749, a genome-scale metabolic model of Fusobacterium massiliense Marseille P2749. It holds 6 reactions and 5 genes.
The model file names no subsystems; reactions are grouped by the subsystem or pathway that their identifiers have in BiGG, VMH, KEGG or MetaCyc, so a group may be only a fragment of its pathway.

reaction | equation | compartment | EC | gene rule | PMID
Menaquinone:FAD oxidoreductase | FADH2 + Menaquinone 8 → FAD + Menaquinol 8 | cytosol | - | - | -
Flavodoxin : nadp reductase | 2 Flavodoxin reduced + H+ + NADH + 2 NADP+ ⇌ 2 Flavodoxin semi oxidized + NAD+ + 2 NADPH | cytosol | - | - | -
Ferredoxin NADPH linked hydrogenase | 2 H2 + NADP+ + Ferredoxin (oxidized form 4:2) ⇌ 3 H+ + NADPH + Ferredoxin (reduced form 4:2) | cytosol | - | - | -
NAD:FAD oxidoreductase | FADH2 + 2 NAD+ + Ferredoxin (reduced form 4:2) ⇌ FAD + 2 NADH + Ferredoxin (oxidized form 4:2) | cytosol | - | WP_074016979.1 and WP_074016980.1 | -
Rubredoxin oxidoreductase | NADH + 2 Rubredoxin oxidized → H+ + NAD+ + 2 Rubredoxin reduced | cytosol | - | WP_074017020.1 and WP_074017112.1 | -
Rubredoxin oxygen reductase | 4 H+ + O2 + 4 Rubredoxin reduced → 2 H2O + 4 Rubredoxin oxidized | cytosol | - | WP_074016082.1 and WP_074017112.1 | -